One subsystem of new_model_v2 (LewisLabUCSD/celegans_reconciliation), a genome-scale metabolic model of an organism or community that the file does not name: 15 reactions and 13 genes.

reaction | equation | compartment | EC | gene rule | PMID
beta-D-Glucose-6-phosphate:NADP+ 1-oxoreductase | beta-D-glucose 6-phosphate + NADP+ <-> H+ + NADPH + 6-phospho-D-glucono-1,5-lactone | cytosol | - | B0035.5 | -
6-Phospho-D-glucono-1,5-lactone lactonohydrolase | H2O + 6-phospho-D-glucono-1,5-lactone -> H+ + 6-Phospho-D-gluconate | cytosol | - | Y57G11C.3 | -
6-phospho-D-gluconate:NADP+ 2-oxidoreductase (decarboxylating) | NADP+ + 6-Phospho-D-gluconate -> CO2 + NADPH + D-Ribulose 5-phosphate | cytosol | - | T25B9.9 | -
D-Ribulose-5-phosphate 3-epimerase | D-Ribulose 5-phosphate <-> D-Xylulose 5-phosphate | cytosol | - | F08F8.7 | -
Sedoheptulose-7-phosphate:D-glyceraldehyde-3-phosphate glycolaldehyde transferase | Glyceraldehyde 3-phosphate + Sedoheptulose 7-phosphate <-> D-Xylulose 5-phosphate + alpha-D-Ribose 5-phosphate | cytosol | - | F01G10.1 | -
D-ribose-5-phosphate aldose-ketose-isomerase | alpha-D-Ribose 5-phosphate <-> D-Ribulose 5-phosphate | cytosol | - | B0280.3 | -
ATP:D-ribose-5-phosphate diphosphotransferase | ATP + alpha-D-Ribose 5-phosphate <-> H+ + AMP + 5-Phospho-alpha-D-ribose 1-diphosphate | cytosol | - | R151.2 | -
D-Ribose 1,5-phosphomutase | alpha-D-Ribose 1-phosphate <-> alpha-D-Ribose 5-phosphate | cytosol | - | (R05F9.6 or Y43F4B.5) or Y43F4B.5 | -
beta-D-Fructose 6-phosphate:D-glyceraldehyde-3-phosphate glycolaldehyde transferase | D-Fructose 6-phosphate + Glyceraldehyde 3-phosphate <-> D-Xylulose 5-phosphate + D-Erythrose 4-phosphate | cytosol | - | F01G10.1 | -
sedoheptulose-7-phosphate:D-glyceraldehyde-3-phosphate glyceronetransferase | Glyceraldehyde 3-phosphate + Sedoheptulose 7-phosphate <-> D-Fructose 6-phosphate + D-Erythrose 4-phosphate | cytosol | - | Y24D9A.8 | -
ATP:D-Gluconate 6-phosphotransferase | ATP + D-Gluconate -> ADP + H+ + 6-Phospho-D-gluconate | cytosol | - | F26D11.1 | -
ATP:D-ribose 5-phosphotransferase | ATP + D-Ribose -> ADP + H+ + alpha-D-Ribose 5-phosphate | cytosol | - | F07A11.5 | -
2-Deoxy-D-ribose 5-phosphate + ADP = Deoxyribose + ATP | ATP + Deoxyribose -> ADP + H+ + 2-Deoxy-D-ribose 5-phosphate | cytosol | - | F07A11.5 | -
2-deoxy-D-ribose-5-phosphate acetaldehyde-lyase (D-glyceraldehyde-3-phosphate-forming) | 2-Deoxy-D-ribose 5-phosphate <-> Glyceraldehyde 3-phosphate + Acetaldehyde | cytosol | - | F09E5.3 | -
2-deoxy-D-ribose 1-phosphate 1,5-phosphomutase | 2-Deoxy-D-ribose 1-phosphate <-> 2-Deoxy-D-ribose 5-phosphate | cytosol | - | Y43F4B.5 | -

Genes: B0035.5, Y57G11C.3, F26D11.1, T25B9.9, F08F8.7, B0280.3, R151.2, F07A11.5, F01G10.1, Y24D9A.8, F09E5.3, R05F9.6, Y43F4B.5

Subsystem: Pentose phosphate pathway